GCA_000011065.1 (dienerlab/2026_strain_course): N10-formyl-tetrahydrofolate biosynthesis
Organism: an organism or community that the file does not name
16 reactions and 7 genes.

- Homocysteine + 5-Methyltetrahydrofolate -> L-Methionine + Tetrahydrofolate in the cytosol. 5-Methyltetrahydrofolate:L-homocysteine S-methyltransferase (EC 2.1.1.13), encoded by AE015928_1_186. KEGG R00946; MetaNetX MNXR101481.
- NAD + Tetrahydrofolate <-> H+ + NADH + Dihydrofolate in the cytosol. 5,6,7,8-Tetrahydrofolate:NAD+ oxidoreductase (EC 1.5.1.3), encoded by AE015928_1_2104. KEGG R00936; MetaNetX MNXR97402.
- NADP + Tetrahydrofolate <-> H+ + NADPH + Dihydrofolate in the cytosol. 5,6,7,8-Tetrahydrofolate:NADP+ oxidoreductase (EC 1.5.1.3), encoded by AE015928_1_2104. KEGG R00939; MetaNetX MNXR97401.
- NAD + Dihydrofolate <-> H+ + NADH + Folate in the cytosol. Dihydrofolate:NAD+ oxidoreductase (EC 1.5.1.3), encoded by AE015928_1_2104. KEGG R02235; MetaNetX MNXR97399.
- H+ + NADPH + Folate -> NADP + Dihydrofolate in the cytosol. Dihydrofolate:NADP+ oxidoreductase (EC 1.5.1.3), encoded by AE015928_1_2104. KEGG R02236; MetaNetX MNXR97400.
- 2 H+ + 2 NADPH + Folate -> 2 NADP + Tetrahydrofolate in the cytosol. 5,6,7,8-tetrahydrofolate:NADP+ oxidoreductase (EC 1.5.1.3), encoded by AE015928_1_2104. KEGG R00940; MetaNetX MNXR104810.
- H2O + Glycine + 5-10-Methylenetetrahydrofolate <-> L-Serine + Tetrahydrofolate in the cytosol. 5,10-Methylenetetrahydrofolate:glycine hydroxymethyltransferase (EC 2.1.2.1), encoded by AE015928_1_757. KEGG R00945; MetaNetX MNXR100142.
- L-Serine + H4MPT -> H2O + Glycine + 5,10-Methylenetetrahydromethanopterin in the cytosol. 5,10-methylenetetrahydromethanopterin:glycine hydroxymethyltransferase (EC 2.1.2.1), encoded by AE015928_1_757. Closed in the default model.
- NAD + Glycine + Tetrahydrofolate -> CO2 + NADH + NH3 + 5-10-Methylenetetrahydrofolate in the cytosol. glycine synthase (EC 1.4.4.2), encoded by AE015928_1_1176. KEGG R01221; MetaNetX MNXR100330.
- NADP + 5-10-Methylenetetrahydrofolate <-> NADPH + 5-10-Methenyltetrahydrofolate in the cytosol. 5,10-methylenetetrahydrofolate:NADP+ oxidoreductase (EC 1.5.1.5), encoded by AE015928_1_1648. KEGG R01220; MetaNetX MNXR101749.
- H2O + 5-10-Methenyltetrahydrofolate <-> H+ + 10-Formyltetrahydrofolate in the cytosol. 5,10-Methenyltetrahydrofolate 5-hydrolase(decyclizing) (EC 3.5.4.9), encoded by AE015928_1_1648. KEGG R01655; MetaNetX MNXR101748.
- 5-10-Methylenetetrahydrofolate + dUMP -> Dihydrofolate + dTMP in the cytosol. 5,10-Methylenetetrahydrofolate:dUMP C-methyltransferase (EC 2.1.1.45), encoded by AE015928_1_2103. KEGG R02101; MetaNetX MNXR104889.
- 5-10-Methylenetetrahydrofolate + dUMP + FMNH2 <-> H+ + FMN + Tetrahydrofolate + dTMP in the cytosol. TMDSf (EC 2.1.1.45), encoded by AE015928_1_2103.
- 2 H+ + 2 NADH + Folate -> 2 NAD + Tetrahydrofolate in the cytosol. 5,6,7,8-Tetrahydrofolate:NAD+ oxidoreductase (EC 1.5.1.3), encoded by AE015928_1_2104. KEGG R00937; MetaNetX MNXR104809.
- ATP + 5-Formyltetrahydrofolate -> ADP + Phosphate + 5-10-Methenyltetrahydrofolate in the cytosol. 5-Formyltetrahydrofolate cyclo-ligase (ADP-forming) (EC 6.3.3.2), encoded by AE015928_1_2746. KEGG R02301; MetaNetX MNXR99668.
- 5-Methyltetrahydropteroyltri-L-glutamate + Selenohomocysteine <-> Tetrahydropteroyltri-L-glutamate + Selenomethionine in the cytosol. 5-methyltetrahydropteroyltri-L-glutamate:L-selenohomocysteine Se-methyltransferase (EC 2.1.1.13), encoded by AE015928_1_186.